# Phenylalanine metabolism - Bifidobacterium longum subsp. infantis 157F
KEGG pathway blf00360
Organism: Bifidobacterium longum subsp. infantis 157F (Prokaryotes > Bacteria > Actinomycetota > Bifidobacterium)
Genes are placed on KEGG's reference pathway by orthology. The organism may not use every step.
Class: Metabolism > Amino acid metabolism

[Reactions]
- Phenylpyruvate <=> L-Phenylalanine. L-Phenylalanine + 2-Oxoglutarate <=> Phenylpyruvate + L-Glutamate (R00694, EC 2.6.1.1, 2.6.1.9). Catalysed by aspartate aminotransferase: BLIF_1820; histidinol-phosphate aminotransferase: BLIF_1351; aspartate aminotransferase: BLIF_0951.
